556261.0 (lanl/friendlyNets): Fatty acid biosynthesis
Organism: Clostridium sp. D5
24 reactions and 14 genes.
The model file names no subsystems; reactions are grouped by the subsystem or pathway that their identifiers have in BiGG, VMH, KEGG or MetaCyc, so a group may be only a fragment of its pathway.

- (R)-3-Hydroxyoctanoyl-[acyl-carrier protein] ⇌ (2E)-Octenoyl-[acp] + H2O in the cytosol. (3R)-3-Hydroxybutanoyl-[acyl-carrier-protein] hydro-lyase (EC 2.3.1.85, 2.3.1.86, 4.2.1.58), encoded by EGB94191.1.
- (R)-3-Hydroxybutanoyl-[acyl-carrier protein] ⇌ But-2-enoyl-[acyl-carrier protein] + H2O in the cytosol. (3R)-3-Hydroxybutanoyl-[acyl-carrier-protein] hydro-lyase (EC 4.2.1.58), encoded by EGB94191.1.
- HMA ⇌ (2E)-Tetradecenoyl-[acp] + H2O in the cytosol. (3R)-3-Hydroxypalmitoyl-[acyl-carrier-protein] hydro-lyase (EC 2.3.1.85, 2.3.1.86, 4.2.1.59), encoded by EGB94191.1.
- R-3-hydroxypalmitoyl-acyl-carrierprotein- + NADP ⇌ 3-oxohexadecanoyl-acp + NADPH in the cytosol. (3R)-3-Hydroxypalmitoyl-[acyl-carrier-protein]:NADP+ oxidoreductase (EC 1.1.1.100, 2.3.1.85, 2.3.1.86), encoded by EGB94188.1.
- D-3-Hydroxydodecanoyl-[acp] + NADP ⇌ NADPH + 3-oxododecanoyl-acp in the cytosol. (3R)-3-Hydroxydodecanoyl-[acyl-carrier-protein]:NADP+ oxidoreductase (EC 1.1.1.100, 2.3.1.85, 2.3.1.86), encoded by EGB94188.1.
- (R)-3-Hydroxydecanoyl-[acyl-carrier protein] + NADP ⇌ 3-oxodecanoyl-acp + NADPH + H+ in the cytosol. (3R)-3-Hydroxydecanoyl-[acyl-carrier-protein]:NADP+ oxidoreductase (EC 1.1.1.100, 2.3.1.85, 2.3.1.86), encoded by EGB94188.1.
- D-3-Hydroxyhexanoyl-[acp] + NADP ⇌ NADPH + 3-Oxohexanoyl-[acp] in the cytosol. (3R)-3-Hydroxyhexanoyl-[acyl-carrier-protein]:NADP+ oxidoreductase (EC 1.1.1.100, 2.3.1.85, 2.3.1.86), encoded by EGB94188.1.
- D-3-Hydroxyhexanoyl-[acp] ⇌ (2E)-Hexenoyl-[acp] + H2O in the cytosol. (3R)-3-Hydroxybutanoyl-[acyl-carrier-protein] hydro-lyase (EC 2.3.1.85, 2.3.1.86, 4.2.1.58), encoded by EGB94191.1.
- NADP + (R)-3-Hydroxybutanoyl-[acyl-carrier protein] ⇌ NADPH + Acetoacetyl-ACP in the cytosol. (3R)-3-Hydroxybutanoyl-[acyl-carrier protein]:NADP+ oxidoreductase (EC 1.1.1.100, 2.3.1.85, 2.3.1.86), encoded by EGB94188.1.
- ATP + CoA + Palmitate → Palmitoyl-CoA + PPi + AMP + H+ in the cytosol. Palmitate:CoA ligase (AMP-forming) (EC 6.2.1.3), encoded by EGB92867.1 or EGB92782.1 or EGB93540.1 or EGB90659.1.
- NADP + HMA ⇌ NADPH + 3-oxotetradecanoyl-acp in the cytosol. (3R)-3-Hydroxytetradecanoyl-[acyl-carrier-protein]:NADP+ oxidoreductase (EC 1.1.1.100, 2.3.1.85, 2.3.1.86), encoded by EGB94188.1.
- D-3-Hydroxydodecanoyl-[acp] ⇌ (2E)-Dodecenoyl-[acp] + H2O in the cytosol. (3R)-3-Hydroxybutanoyl-[acyl-carrier-protein] hydro-lyase (EC 2.3.1.85, 2.3.1.86, 4.2.1.58), encoded by EGB94191.1.
- ATP + Acetyl-CoA + H2CO3 → ADP + Phosphate + H+ + Malonyl-CoA in the cytosol. Acetyl-CoA:carbon-dioxide ligase (ADP-forming) (EC 6.4.1.2), encoded by EGB92346.1 or EGB92348.1 or EGB92348.1 or EGB94193.1.
- H+ + Malonyl-CoA + ACP ⇌ CoA + Malonyl-acyl-carrierprotein- in the cytosol. Malonyl-CoA:[acyl-carrier-protein] S-malonyltransferase (EC 2.3.1.39, 2.3.1.85, 2.3.1.86), encoded by EGB94187.1 or EGB91061.1 or EGB94185.1.
- Butyryl-ACP + Malonyl-acyl-carrierprotein- → 3-Oxohexanoyl-[acp] + CO2 + ACP in the cytosol. butyryl-[acyl-carrier protein]:malonyl-[acyl-carrier-protein] C-acyltransferase (decarboxylating) (EC 2.3.1.179, 2.3.1.180, 2.3.1.41), encoded by EGB94189.1.
- Acetyl-CoA + ACP ⇌ CoA + Acetyl-ACP in the cytosol. acetyl-CoA:[acyl-carrier-protein] S-acetyltransferase (EC 2.3.1.179, 2.3.1.180, 2.3.1.38), encoded by EGB91061.1 or EGB94185.1.
- Acetyl-ACP + Malonyl-acyl-carrierprotein- → CO2 + Acetoacetyl-ACP + ACP in the cytosol. Acyl-[acyl-carrier-protein]:malonyl-[acyl-carrier-protein] C-acyltransferase (decarboxylating) (EC 2.3.1.179, 2.3.1.180, 2.3.1.41), encoded by EGB94189.1.
- Hexanoyl-ACP + H+ + Malonyl-acyl-carrierprotein- → 3-oxooctanoyl-acp + CO2 + ACP in the cytosol. hexanoyl-[acyl-carrier protein]:malonyl-[acyl-carrier-protein] C-acyltransferase (decarboxylating) (EC 2.3.1.179, 2.3.1.180, 2.3.1.41), encoded by EGB94189.1.
- NADP + (R)-3-Hydroxyoctanoyl-[acyl-carrier protein] ⇌ NADPH + H+ + 3-oxooctanoyl-acp in the cytosol. (3R)-3-Hydroxyoctanoyl-[acyl-carrier-protein]:NADP+ oxidoreductase (EC 1.1.1.100, 2.3.1.85, 2.3.1.86), encoded by EGB94188.1.
- Acetyl-CoA + Malonyl-acyl-carrierprotein- → Acetoacetyl-ACP + CoA + CO2 in the cytosol. FabH (EC 2.3.1.180), encoded by EGB94184.1.
- Decanoyl-ACP + Malonyl-acyl-carrierprotein- → 3-oxododecanoyl-acp + CO2 + ACP in the cytosol. Decanoyl-[acyl-carrier protein]:malonyl-[acyl-carrier-protein] C-acyltransferase (decarboxylating) (EC 2.3.1.179, 2.3.1.180, 2.3.1.41), encoded by EGB94189.1.
- Dodecanoyl-ACP + Malonyl-acyl-carrierprotein- → 3-oxotetradecanoyl-acp + CO2 + ACP in the cytosol. dodecanoyl-[acyl-carrier-protein]:malonyl-[acyl-carrier-protein] C-acyltransferase (decarboxylating) (EC 2.3.1.179, 2.3.1.180, 2.3.1.41), encoded by EGB94189.1.
- Myristoyl-ACP + Malonyl-acyl-carrierprotein- → CO2 + 3-oxohexadecanoyl-acp + ACP in the cytosol. Tetradecanoyl-[acyl-carrier protein]:malonyl-[acyl-carrier-protein] C-acyltransferase (decarboxylating) (EC 2.3.1.179, 2.3.1.180, 2.3.1.41), encoded by EGB94189.1.
- Octanoyl-ACP + Malonyl-acyl-carrierprotein- → CO2 + 3-oxodecanoyl-acp + ACP in the cytosol. Octanoyl-[acyl-carrier protein]:malonyl-[acyl-carrier-protein] C-acyltransferase (decarboxylating) (EC 2.3.1.179, 2.3.1.180, 2.3.1.41), encoded by EGB94189.1.

Genes: EGB94191.1, EGB94189.1, EGB94184.1, EGB94188.1, EGB94187.1, EGB91061.1, EGB94185.1, EGB92867.1, EGB92782.1, EGB93540.1, EGB90659.1, EGB92346.1, EGB92348.1, EGB94193.1